Retinol metabolism in Homo sapiens
Subsystem of blankName (saracardoso/Metabolic_Models), a genome-scale metabolic model of Homo sapiens. It holds 63 reactions and 99 genes.

reaction | equation | compartment | EC | gene rule | PMID
MAR06632 | NADP+ + retinol => H+ + NADPH + retinal | endoplasmic reticulum | 1.1.1.300 | RDH11 or DHRS9 or RDH8 or RDH10 or RDH12 or DHRS3 | -
MAR06647 | H2O + NAD+ + retinal => 2 H+ + NADH + retinoate | endoplasmic reticulum | 1.2.1.36 | ALDH1A2 or ALDH1A1 | -
MAR06658 | H+ + NADPH + O2 + retinoate => 18-hydroxy-all-trans-retinoate + H2O + NADP+ | endoplasmic reticulum | 1.14.14.1 | CYP3A43 or CYP2D6 or CYP3A5 or CYP2C18 or CYP2E1 or CYP2J2 or CYP19A1 or CYP1B1 or CYP2C9 or CYP2C8 or CYP1A1 or CYP1A2 or CYP4B1 or CYP2U1 or CYP3A4 or CYP3A7 or CYP2C19 or CYP2S1 or CYP4F11 or CYP4Z1 or CYP4F12 or CYP4X1 or CYP4F8 or CYP2B6 or CYP2F1 or CYP2A13 or CYP2A7 or CYP2A6 | 12091498, 10823918
MAR06701 | H+ + NADPH + O2 + retinoate => 4-hydroxy-all-trans-retinoate + H2O + NADP+ | endoplasmic reticulum | 1.14.-.- | CYP26A1 | -
MAR06703 | 4-hydroxy-all-trans-retinoate + H+ + NADPH + O2 => 4-oxo-all-trans-retinoate + 2 H2O + NADP+ | endoplasmic reticulum | 1.14.-.- | CYP26B1 | -
MAR08713 | retinoate + UDP-glucuronate => retinoyl-glucuronide + UDP | endoplasmic reticulum | 2.4.1.17 | UGT1A1 or UGT1A8 or UGT1A10 | -
MAR06649 | H+ + NADPH + O2 + retinal => 4-OH-retinal + H2O + NADP+ | endoplasmic reticulum | 1.14.14.1 | CYP1A2 | 9647871
MAR06650 | retinal => 9-cis-retinal | endoplasmic reticulum | - | RBP2 or RBP1 | 9647871
MAR06652 | 9-cis-retinal + H2O + NAD+ <=> 9-cis-retinoate + 2 H+ + NADH | endoplasmic reticulum | 1.2.1.36 | ALDH1A2 or ALDH1A1 | 11007799, 11279029, 10559215
MAR06660 | 9-cis-retinoate => retinoate | endoplasmic reticulum | - | - | 9647871 Closed in the default model.
MAR06665 | 9-cis-retinoate + NADPH + O2 => 4-oxo-9-cis-retinoate + H+ + H2O + NADP+ | endoplasmic reticulum | 1.14.-.- | CYP26B1 | 12091498, 10823918
MAR06669 | 4-oxo-9-cis-retinoate + UDP-glucuronate => 4-oxo-9-cis-retinoyl-beta-glucuronide + UDP | endoplasmic reticulum | 2.4.1.17 | UGT2B10 or UGT2A3 or UGT2B28 or UGT3A1 or UGT2B4 or UGT1A6 or UGT3A2 or UGT2B7 or UGT2A1 or UGT2B15 or UGT2B17 or UGT2B11 or UGT1A5 or UGT1A9 or UGT1A1 or UGT1A8 or UGT1A10 or UGT1A3 or UGT1A7 or UGT1A4 | 8295481
MAR06654 | 9-cis-retinal + H+ + NADPH + O2 => 4-OH-9-cis-retinal + H2O + NADP+ | endoplasmic reticulum | 1.14.14.1 | CYP1A2 | 9647871
MAR06656 | 4-OH-9-cis-retinal + H+ + NADPH + O2 => 4-oxo-9-cis-retinal + 2 H2O + NADP+ | endoplasmic reticulum | 1.14.14.1 | CYP1A2 | -
MAR06673 | 13-cis-retinal <=> retinal | endoplasmic reticulum | - | - | 9647871
MAR06633 | NAD+ + retinol => H+ + NADH + retinal | endoplasmic reticulum | 1.1.1.1, 1.1.1.105 | HSD17B6 or RDH5 or ADHFE1 or SDR16C5 or ADH6 or ADH1A or ADH7 or ADH1B or ADH5 or ADH4 or ADH1C | - Closed in the default model.
MAR06636 | H2O + retinyl-ester => H+ + retinol + fatty acid pool | cytosol | 3.1.1.1, 3.1.1.3 | PNPLA4 or LIPE or PNPLA3 or LIPG or AADAC or DAGLA or RBP4 or CES5A or DAGLB or LIPC or CEL or CES3 or CES2 or PNLIP or PNPLA2 or LIPF or PNLIPRP1 or CES1 or PNLIPRP3 or PNLIPRP2 | - Closed in the default model.
MAR06630 | NADP+ + retinol => H+ + NADPH + retinal | cytosol | 1.1.1.300 | RDH11 or DHRS9 or RDH8 or RDH10 or RDH12 or DHRS3 | - Closed in the default model.
MAR06646 | H2O + NAD+ + retinal => 2 H+ + NADH + retinoate | cytosol | 1.2.1.36 | ALDH1A2 or ALDH1A1 | - Closed in the default model.
MAR06657 | H+ + NADPH + O2 + retinoate => 18-hydroxy-all-trans-retinoate + H2O + NADP+ | cytosol | 1.14.14.1 | CYP3A43 or CYP2D6 or CYP3A5 or CYP2C18 or CYP2E1 or CYP2J2 or CYP19A1 or CYP1B1 or CYP2C9 or CYP2C8 or CYP1A1 or CYP1A2 or CYP4B1 or CYP2U1 or CYP3A4 or CYP3A7 or CYP2C19 or CYP2S1 or CYP4F11 or CYP4Z1 or CYP4F12 or CYP4X1 or CYP4F8 or CYP2B6 or CYP2F1 or CYP2A13 or CYP2A7 or CYP2A6 | 12091498, 10823918
MAR06700 | H+ + NADPH + O2 + retinoate => 4-hydroxy-all-trans-retinoate + H2O + NADP+ | cytosol | 1.14.-.- | CYP26A1 | -
MAR06702 | 4-hydroxy-all-trans-retinoate + H+ + NADPH + O2 => 4-oxo-all-trans-retinoate + 2 H2O + NADP+ | cytosol | 1.14.-.- | CYP26B1 | -
MAR08698 | 2 H+ + NADPH + retinoate <=> H2O + NADP+ + retinal | cytosol | - | - | -
MAR06648 | H+ + NADPH + O2 + retinal => 4-OH-retinal + H2O + NADP+ | cytosol | 1.14.14.1 | CYP1A2 | 9647871
MAR06651 | retinal => 11-cis-retinal | cytosol | - | RBP2 or RBP1 | - Closed in the default model.
MAR06638 | 11-cis-retinal + H+ + NADH => 11-cis-retinol + NAD+ | cytosol | 1.1.1.105 | HSD17B6 or RDH5 or RDH16 or RLBP1 or DHRS4 or SDR16C5 or DHRS4L2 or RBP3 | - Closed in the default model.
MAR08711 | 11-cis-retinol <=> retinol | cytosol | - | - | -
MAR06631 | NAD+ + retinol => H+ + NADH + retinal | cytosol | 1.1.1.1, 1.1.1.105 | HSD17B6 or RDH5 or ADHFE1 or SDR16C5 or ADH6 or ADH1A or ADH7 or ADH1B or ADH5 or ADH4 or ADH1C | - Closed in the default model.
MAR06690 | APE + H+ + H2O <=> PE-LD pool + retinal | cytosol | - | - | -
MAR06691 | A2PE-H2 + H2O <=> APE + H+ + retinal | cytosol | - | - | -
MAR08702 | 9-cis-retinal <=> retinal | cytosol | - | - | -
MAR06634 | NADPH + O2 + retinol => 4-oxoretinol + H+ + H2O + NADP+ | cytosol | 1.14.-.- | CYP26A1 | -
MAR06641 | H+ + NADPH + O2 + retinol => 4-hydroxyvitamin A1 + H2O + NADP+ | cytosol | 1.14.-.- | CYP26B1 | 9581846
MAR06643 | retinol => 9-cis-retinol | cytosol | - | RBP2 or RBP1 | -
MAR06645 | retinol => 13-cis-retinol | cytosol | - | RBP2 or RBP1 | - Closed in the default model.
MAR08709 | 11-cis-retinal + H+ + NADPH => 11-cis-retinol + NADP+ | cytosol | 1.1.1.105 | HSD17B6 or RDH5 or RDH16 or RLBP1 or DHRS4 or SDR16C5 or DHRS4L2 or RBP3 | - Closed in the default model.
MAR08700 | H+ + NADPH + O2 + retinoate => 4-hydroxyretinoic acid + H2O + NADP+ | cytosol | - | CYP2J2 or CYP2C9 or CYP2C8 | - Closed in the default model.
MAR06637 | H2O + retinyl-ester => 11-cis-retinol + H+ + fatty acid pool | cytosol | 3.1.1.64 | RPE65 | - Closed in the default model.
MAR06642 | H+ + NADPH + O2 + retinol => 4-hydroxyvitamin A1 + H2O + NADP+ | endoplasmic reticulum | 1.14.-.- | CYP26B1 | 9581846
MAR06644 | 9-cis-retinal + H+ + NADH => 9-cis-retinol + NAD+ | cytosol | 1.1.1.105 | HSD17B6 or RDH5 or RDH16 or RLBP1 or DHRS4 or SDR16C5 or DHRS4L2 or RBP3 | - Closed in the default model.
MAR06653 | 9-cis-retinal + H+ + NADPH + O2 => 4-OH-9-cis-retinal + H2O + NADP+ | cytosol | 1.14.14.1 | CYP1A2 | 9647871
MAR06655 | 4-OH-9-cis-retinal + H+ + NADPH + O2 => 4-oxo-9-cis-retinal + 2 H2O + NADP+ | cytosol | 1.14.14.1 | CYP1A2 | -
MAR06659 | 9-cis-retinoate => retinoate | cytosol | - | - | 9647871 Closed in the default model.
MAR06664 | 9-cis-retinoate + NADPH + O2 => 4-oxo-9-cis-retinoate + H+ + H2O + NADP+ | cytosol | 1.14.-.- | CYP26B1 | 12091498, 10823918
MAR06668 | 4-oxo-9-cis-retinoate + UDP-glucuronate <=> 4-oxo-9-cis-retinoyl-beta-glucuronide + UDP | cytosol | 2.4.1.17 | UGT2B10 or UGT2A3 or UGT2B28 or UGT3A1 or UGT2B4 or UGT1A6 or UGT3A2 or UGT2B7 or UGT2A1 or UGT2B15 or UGT2B17 or UGT2B11 or UGT1A5 or UGT1A9 or UGT1A1 or UGT1A8 or UGT1A10 or UGT1A3 or UGT1A7 or UGT1A4 | 8295481
MAR06672 | 13-cis-retinal => retinal | cytosol | - | - | 9647871 Closed in the default model.
MAR06674 | 13-cis-retinal + H2O + NAD+ => 2 H+ + NADH + retinoate | endoplasmic reticulum | 1.2.1.36 | ALDH1A2 or ALDH1A1 | 10559215 Closed in the default model.
MAR06675 | 13-cis-retinal + H2O + NAD+ => 13-cis-retinoate + 2 H+ + NADH | cytosol | 1.2.1.36 | ALDH1A2 or ALDH1A1 | 10559215, 11007799 Closed in the default model.
MAR06661 | 13-cis-retinoate => retinoate | cytosol | - | GSTM1 | 9647871 Closed in the default model.
MAR06679 | 13-cis-retinoate + UDP-glucuronate => 13-cis-retinoyl-glucuronide + UDP | cytosol | 2.4.1.17 | UGT2B10 or UGT2A3 or UGT2B28 or UGT3A1 or UGT2B4 or UGT1A6 or UGT3A2 or UGT2B7 or UGT2A1 or UGT2B15 or UGT2B17 or UGT2B11 or UGT1A5 or UGT1A9 or UGT1A1 or UGT1A8 or UGT1A10 or UGT1A3 or UGT1A7 or UGT1A4 | 10702251
MAR06687 | 13-cis-retinoate + H+ + NADPH + O2 => 5,8-epoxy-13-cis-retinoate + H2O + NADP+ | cytosol | 1.14.-.- | CYP26B1 | 11221542
MAR08699 | 13-cis-retinal + H2O + NADP+ <=> 13-cis-retinoate + 2 H+ + NADPH | cytosol | - | - | -
MAR06676 | 13-cis-retinal + H2O + NAD+ <=> 13-cis-retinoate + 2 H+ + NADH | endoplasmic reticulum | 1.2.1.36 | ALDH1A2 or ALDH1A1 | 10559215, 11007799
MAR06662 | 13-cis-retinoate => retinoate | endoplasmic reticulum | - | - | 9647871 Closed in the default model.
MAR06680 | 13-cis-retinoate + UDP-glucuronate => 13-cis-retinoyl-beta-D-glucuronide + UDP | endoplasmic reticulum | 2.4.1.17 | UGT2B10 or UGT2A3 or UGT2B28 or UGT3A1 or UGT2B4 or UGT1A6 or UGT3A2 or UGT2B7 or UGT2A1 or UGT2B15 or UGT2B17 or UGT2B11 or UGT1A5 or UGT1A9 or UGT1A1 or UGT1A8 or UGT1A10 or UGT1A3 or UGT1A7 or UGT1A4 | 10702251
MAR06682 | 13-cis-retinoate + H+ + NADPH + O2 => 4-oxo-13-cis-retinoate + H2O + NADP+ | endoplasmic reticulum | 1.14.-.- | CYP26B1 | 12091498, 10823918
MAR08717 | 13-cis-retinoate + UDP-glucuronate => 13-cis-retinoyl-glucuronide + UDP | endoplasmic reticulum | 2.4.1.17 | UGT1A1 or UGT1A8 or UGT1A10 | - Closed in the default model.
MAR06677 | 13-cis-retinal + H+ + NADPH + O2 => 4-OH-13-cis-retinal + H2O + NADP+ | cytosol | 1.14.-.- | CYP26A1 | 9647871
MAR06678 | 13-cis-retinal + H+ + NADPH + O2 => 4-OH-13-cis-retinal + H2O + NADP+ | endoplasmic reticulum | 1.14.-.- | CYP26A1 | 9647871
MAR06692 | A2PE-H2 + FAD <=> A2PE + FADH2 | cytosol | - | - | -
MAR06693 | A2PE + H2O <=> H+ + N-retinylidene-N-retinylethanolamine + phosphatidate-LD-PE pool | cytosol | - | - | -
MAR08697 | beta-carotene + O2 => 2 retinal | cytosol | 3.1.6.14 | BCO1 | -
MAR08710 | 13-cis-retinal + H+ + NADH => 13-cis-retinol + NAD+ | cytosol | 1.1.1.315 | RDH5 | - Closed in the default model.

Genes: RDH11, DHRS9, RDH8, RDH10, RDH12, DHRS3, HSD17B6, RDH5, ADHFE1, SDR16C5, ADH6, ADH1A, ADH7, ADH1B, ADH5, ADH4, ADH1C, CYP26A1, PNPLA4, LIPE, PNPLA3, LIPG, AADAC, DAGLA, RBP4, CES5A, DAGLB, LIPC, CEL, CES3, CES2, PNLIP, PNPLA2, LIPF, PNLIPRP1, CES1, PNLIPRP3, PNLIPRP2, RPE65, RDH16, RLBP1, DHRS4, DHRS4L2, RBP3, CYP26B1, RBP2, RBP1, ALDH1A2, ALDH1A1, CYP1A2, CYP3A43, CYP2D6, CYP3A5, CYP2C18, CYP2E1, CYP2J2, CYP19A1, CYP1B1, CYP2C9, CYP2C8, CYP1A1, CYP4B1, CYP2U1, CYP3A4, CYP3A7, CYP2C19, CYP2S1, CYP4F11, CYP4Z1, CYP4F12, CYP4X1, CYP4F8, CYP2B6, CYP2F1, CYP2A13, CYP2A7, CYP2A6, GSTM1, UGT2B10, UGT2A3, UGT2B28, UGT3A1, UGT2B4, UGT1A6, UGT3A2, UGT2B7, UGT2A1, UGT2B15, UGT2B17, UGT2B11, UGT1A5, UGT1A9, UGT1A1, UGT1A8, UGT1A10, UGT1A3, UGT1A7, UGT1A4, BCO1